Histidine metabolism in an organism or community that the file does not name
Subsystem of SRR9275334.asm1 (Gibbons-Lab/2021_microbiome_course_data), a genome-scale metabolic model of an organism or community that the file does not name. It holds 18 reactions and 13 genes.
The model file names no subsystems; reactions are grouped by the subsystem or pathway that their identifiers have in BiGG, VMH, KEGG or MetaCyc, so a group may be only a fragment of its pathway.

1. Allantoate amidinohydrolase  reversible (ALLTAHr), EC 3.5.3.4
   Allantoate + H2O <-> (-)-Ureidoglycolate + Urea  (cytosol)
   Rhea 11016, 11017; KEGG R02422; MetaNetX MNXR95767

2. Phosphoribosylpyrophosphate synthetase (PRPPS), EC 2.7.6.1
   ATP + Alpha-D-Ribose 5-phosphate <-> AMP + H+ + 5-Phospho-alpha-D-ribose 1-diphosphate  (cytosol)
   Genes: k141_21_3 or k141_29_9
   MetaNetX MNXR103215

3. ATP phosphoribosyltransferase (ATPPRT), EC 2.4.2.17
   ATP + 5-Phospho-alpha-D-ribose 1-diphosphate -> Diphosphate + 1-(5-Phosphoribosyl)-ATP  (cytosol)
   Genes: k141_27_38
   Rhea 18473, 18474; KEGG R01071; MetaNetX MNXR96132

4. Phosphoribosyl-ATP pyrophosphatase (PRATPP), EC 3.6.1.31
   H2O + 1-(5-Phosphoribosyl)-ATP -> H+ + Diphosphate + 1-(5-Phosphoribosyl)-AMP  (cytosol)
   Genes: k141_27_103 or k141_27_37 or k141_28_149
   Rhea 22828, 22829; KEGG R04035; MetaNetX MNXR103155

5. Phosphoribosyl-AMP cyclohydrolase (PRAMPC), EC 3.5.4.19
   H2O + 1-(5-Phosphoribosyl)-AMP -> 1-(5-Phosphoribosyl)-5-[(5-phosphoribosylamino)methylideneamino]imidazole-4-carboxamide  (cytosol)
   Genes: k141_27_103 or k141_28_149
   Rhea 20049, 20050; KEGG R04037; MetaNetX MNXR103154

6. 1-(5-phosphoribosyl)-5-[(5-phosphoribosylamino)methylideneamino)imidazole-4-carboxamide isomerase (PRMICI), EC 5.3.1.16
   1-(5-Phosphoribosyl)-5-[(5-phosphoribosylamino)methylideneamino]imidazole-4-carboxamide <-> 5-[(5-phospho-1-deoxyribulos-1-ylamino)methylideneamino]-1-(5-phosphoribosyl)imidazole-4-carboxamide  (cytosol)
   Genes: k141_27_104 or k141_28_144
   Rhea 15469, 15470; KEGG R04640; MetaNetX MNXR103169

7. Imidazole-glycerol-3-phosphate synthase (IG3PS), EC 2.4.2.-, 4.1.3.-
   L-Glutamine + 5-[(5-phospho-1-deoxyribulos-1-ylamino)methylideneamino]-1-(5-phosphoribosyl)imidazole-4-carboxamide -> 5-Amino-1-(5-Phospho-D-ribosyl)imidazole-4-carboxamide + D-erythro-1-(Imidazol-4-yl)glycerol 3-phosphate + L-Glutamate + H+  (cytosol)
   Genes: k141_27_104 or (k141_27_104 and k141_28_145)
   Rhea 24793, 24794; KEGG R04558; MetaNetX MNXR100811

8. Imidazoleglycerol-phosphate dehydratase (IGPDH), EC 4.2.1.19
   D-erythro-1-(Imidazol-4-yl)glycerol 3-phosphate -> H2O + 3-(Imidazol-4-yl)-2-oxopropyl phosphate  (cytosol)
   Genes: k141_28_147
   Rhea 11040, 11041; KEGG R03457; MetaNetX MNXR100813

9. Histidinol-phosphate transaminase (HSTPT), EC 2.6.1.9
   L-Glutamate + 3-(Imidazol-4-yl)-2-oxopropyl phosphate -> 2-Oxoglutarate + L-Histidinol phosphate  (cytosol)
   Genes: k141_28_145 or k141_28_148 or k141_29_185
   Rhea 23744, 23745; KEGG R03243; MetaNetX MNXR95852

10. Histidinol-phosphatase (HISTP), EC 3.1.3.15
   H2O + L-Histidinol phosphate -> L-Histidinol + Phosphate  (cytosol)
   Genes: k141_28_147
   Rhea 14465, 14466; KEGG R03013; MetaNetX MNXR100642

11. Histidinol dehydrogenase, cytosol (HDH), EC 1.1.1.23
   H2O + L-Histidinol + 2 NAD+ -> 3 H+ + L-Histidine + 2 NADH  (cytosol)
   Genes: k141_28_149
   Rhea 20641, 20642; KEGG R01158; MetaNetX MNXR100587

12. Histidase r (HISDr), EC 4.3.1.3
   L-Histidine -> Ammonium + Urocanate  (cytosol)
   Genes: k141_49_40
   Rhea 21232, 21233; KEGG R01168; MetaNetX MNXR100639

13. Urocanase (URCN), EC 4.2.1.49
   H2O + Urocanate -> 4-Imidazolone-5-propanoate  (cytosol)
   Rhea 13101, 13102; KEGG R02914; MetaNetX MNXR105150

14. 4 Imidazolone 5 propanoate propionase (4IZ5PPH)
   4-Imidazolone-5-propanoate + H2O -> N-Formimino-L-glutamate  (cytosol)
   MetaNetX MNXR95027

15. N Formimino L glutamate formiminohydrolase (NFLGLNH)
   H2O + N-Formimino-L-glutamate -> Formamide + L-Glutamate  (cytosol)
   MetaNetX MNXR101943

16. Histidinol dehydrogenase (HISTD), EC 1.1.1.23
   H2O + L-Histidinol + 2 NAD+ -> 3 H+ + L-Histidine + 2 NADH  (cytosol)
   Genes: k141_28_149
   Rhea 20641, 20642; KEGG R01158; MetaNetX MNXR100587

17. Histidinol dehydrogenase step (Histidinal forming) (HISTDa)
   L-Histidinol + NAD+ <-> H+ + L-histidinal + NADH  (cytosol)
   Genes: k141_28_149

18. Histidinol dehydrogenase (histidine forming) (HISTDb)
   H2O + L-histidinal + NAD+ -> 2 H+ + L-Histidine + NADH  (cytosol)
   Genes: k141_28_149